Pathway: Citrate cycle (TCA cycle) - Eubacterium siraeum 70/3
KEGG pathway esu00020
Organism: Eubacterium siraeum 70/3 (Prokaryotes > Bacteria > Clostridia > unclassified Oscillospiraceae)
The steps and any description are KEGG's general ones. This genome's genes are matched to them by orthology.
Class: Metabolism > Carbohydrate metabolism

Citrate cycle, first carbon oxidation, oxaloacetate => 2-oxoglutarate (module M00010, complete in this genome)
1. Oxaloacetate + Acetyl-CoA <=> Citrate. Citrate + CoA <=> Acetyl-CoA + H2O + Oxaloacetate (R00351, EC 2.3.3.1, 2.3.3.5). Catalysed by citrate synthase: EUS_25130.
2. Citrate <=> Isocitrate. Citrate <=> cis-Aconitate + H2O (R01325, EC 4.2.1.3). Catalysed by aconitate hydratase: EUS_15420. Then: Isocitrate <=> cis-Aconitate + H2O (R01900, EC 4.2.1.3). Catalysed by aconitate hydratase: EUS_15420. Alternatively: Citrate <=> Isocitrate (R01324, EC 4.2.1.3). Catalysed by aconitate hydratase: EUS_15420.
3. Isocitrate => 2-Oxoglutarate. Isocitrate + NADP+ <=> Oxalosuccinate + NADPH + H+ (R01899, EC 1.1.1.42). Catalysed by isocitrate dehydrogenase: EUS_15430. Then: Oxalosuccinate <=> 2-Oxoglutarate + CO2 (R00268, EC 1.1.1.42). Catalysed by isocitrate dehydrogenase: EUS_15430. Alternatively: Isocitrate + NADP+ <=> 2-Oxoglutarate + CO2 + NADPH + H+ (R00267, EC 1.1.1.42). Catalysed by isocitrate dehydrogenase: EUS_15430.

Citrate cycle (TCA cycle, Krebs cycle) (module M00009, partly present)
1. Acetyl-CoA + Oxaloacetate <=> Citrate. Reaction R00351 (EUS_25130), as in step 1 of module M00010.
2. Citrate <=> Isocitrate. Reaction R01325 (EUS_15420), as in step 2 of module M00010. Then: Reaction R01900 (EUS_15420), as in step 2 of module M00010. Alternatively: Reaction R01324 (EUS_15420), as in step 2 of module M00010.
3. Isocitrate => 2-Oxoglutarate. Reaction R01899 (EUS_15430), as in step 3 of module M00010. Then: Reaction R00268 (EUS_15430), as in step 3 of module M00010. Alternatively: Reaction R00267 (EUS_15430), as in step 3 of module M00010.
4. 2-Oxoglutarate + Enzyme N6-(lipoyl)lysine => [Dihydrolipoyllysine-residue succinyltransferase] S-succinyldihydrolipoyllysine. Reaction R00621 then R03316 or R01700. No gene is listed for this step.
5. [Dihydrolipoyllysine-residue succinyltransferase] S-succinyldihydrolipoyllysine <=> Succinyl-CoA + Enzyme N6-(dihydrolipoyl)lysine. Reaction R02570. No gene is listed for this step.
6. Enzyme N6-(dihydrolipoyl)lysine <=> Enzyme N6-(lipoyl)lysine. Reaction R07618. No gene is listed for this step.
  Alternative to steps 4-5: 2-Oxoglutarate <=> Succinyl-CoA. 2 Reduced ferredoxin + Succinyl-CoA + CO2 + 2 H+ <=> 2 Oxidized ferredoxin + 2-Oxoglutarate + CoA (R01197, EC 1.2.7.11, 1.2.7.3). Catalysed by 2-oxoglutarate/2-oxoacid ferredoxin oxidoreductase subunit alpha: EUS_05130; 2-oxoglutarate/2-oxoacid ferredoxin oxidoreductase subunit beta: EUS_05140; 2-oxoglutarate ferredoxin oxidoreductase subunit delta: EUS_05120; 2-oxoglutarate ferredoxin oxidoreductase subunit gamma: EUS_05150.
7. Succinyl-CoA <=> Succinate. Reaction R00405 or R00432 or R00727 or R10343. No gene is listed for this step.
8. Succinate <=> Fumarate. Reaction R02164. No gene is listed for this step.
9. Fumarate <=> (S)-Malate. (S)-Malate <=> Fumarate + H2O (R01082, EC 4.2.1.2). Catalysed by fumarate hydratase subunit alpha: EUS_26440.
10. (S)-Malate => Oxaloacetate. Reaction R00342 or R00361. No gene is listed for this step.

Further reactions
  Pyruvate <=> Acetyl-CoA. 2 Reduced ferredoxin + Acetyl-CoA + CO2 + 2 H+ <=> 2 Oxidized ferredoxin + Pyruvate + CoA (R01196, EC 1.2.7.1, 1.2.7.11). Catalysed by 2-oxoglutarate/2-oxoacid ferredoxin oxidoreductase subunit alpha: EUS_05130; 2-oxoglutarate/2-oxoacid ferredoxin oxidoreductase subunit beta: EUS_05140; pyruvate-ferredoxin/flavodoxin oxidoreductase: EUS_18200.
  Oxaloacetate => Phosphoenolpyruvate. GTP + Oxaloacetate <=> GDP + Phosphoenolpyruvate + CO2 (R00431, EC 4.1.1.32). Catalysed by phosphoenolpyruvate carboxykinase (GTP): EUS_18220.
  Oxaloacetate => Phosphoenolpyruvate. ITP + Oxaloacetate <=> IDP + Phosphoenolpyruvate + CO2 (R00726, EC 4.1.1.32). Catalysed by phosphoenolpyruvate carboxykinase (GTP): EUS_18220.

Modules complete in this genome
  Citrate cycle, first carbon oxidation, oxaloacetate => 2-oxoglutarate (M00010)
  Pyruvate oxidation, pyruvate => acetyl-CoA (M00307)
